Diaphorobacter-nitroreducens (paromita98/RECONSTRUCTION-OF-GENOME-SCALE-METABOLIC-MODEL): gliotoxin biosynthesis
Organism: Diaphorobacter nitroreducens
23 reactions and 1 gene.

1. S-(2,2-dichloro-1-hydroxy)ethyl-glutathione 2,2-dichloroacetaldehyde-lyase (glutathione-forming) (rxn04894_c0), EC 2.5.1.18
   S-(2,2-Dichloro-1-hydroxy)ethyl glutathione -> GSH + 2,2-Dichloroacetaldehyde  (cytosol)
   Genes: NZ_CP016278_1_3197224_3197829
   KEGG R07091; MetaNetX MNXR110799

2. (1R)-hydroxy-(2R)-glutathionyl-1,2-dihydronaphthalene glutathione-lyase (epoxide-forming) (rxn04809_c0), EC 2.5.1.18
   GSH + (1R,2S)-Naphthalene epoxide <-> (1R)-Hydroxy-(2R)-glutathionyl-1,2-dihydronaphthalene  (cytosol)
   Genes: NZ_CP016278_1_3197224_3197829
   KEGG R07002; MetaNetX MNXR110715

3. (1R)-glutathionyl-(2R)-hydroxy-1,2-dihydronaphthalene glutathione-lyase (epoxide-forming) (rxn04810_c0), EC 2.5.1.18
   GSH + (1S,2R)-Naphthalene epoxide <-> (1R)-Glutathionyl-(2R)-hydroxy-1,2-dihydronaphthalene  (cytosol)
   Genes: NZ_CP016278_1_3197224_3197829
   KEGG R07003; MetaNetX MNXR110716

4. (1S)-hydroxy-(2S)-glutathionyl-1,2-dihydronaphthalene glutathione-lyase (epoxide-forming) (rxn04811_c0), EC 2.5.1.18
   GSH + (1S,2R)-Naphthalene epoxide <-> (1S)-Hydroxy-(2S)-glutathionyl-1,2-dihydronaphthalene  (cytosol)
   Genes: NZ_CP016278_1_3197224_3197829
   KEGG R07004; MetaNetX MNXR110717

5. 1-nitro-7-hydroxy-8-glutathionyl-7,8-dihydronaphthalene glutathione-lyase (epoxide-forming) (rxn04830_c0), EC 2.5.1.18
   GSH + 1-Nitronaphthalene-7,8-oxide <-> 1-Nitro-7-hydroxy-8-glutathionyl-7,8-dihydronaphthalene  (cytosol)
   Genes: NZ_CP016278_1_3197224_3197829
   KEGG R07023; MetaNetX MNXR110735

6. 1-nitro-7-glutathionyl-8-hydroxy-7,8-dihydronaphthalene glutathione-lyase (epoxide-forming) (rxn04831_c0), EC 2.5.1.18
   GSH + 1-Nitronaphthalene-7,8-oxide <-> 1-Nitro-7-glutathionyl-8-hydroxy-7,8-dihydronaphthalene  (cytosol)
   Genes: NZ_CP016278_1_3197224_3197829
   KEGG R07024; MetaNetX MNXR110736

7. 1-nitro-5-hydroxy-6-glutathionyl-5,6-dihydronaphthalene glutathione-lyase (epoxide-forming) (rxn04832_c0), EC 2.5.1.18
   GSH + 1-Nitronaphthalene-5,6-oxide <-> 1-Nitro-5-hydroxy-6-glutathionyl-5,6-dihydronaphthalene  (cytosol)
   Genes: NZ_CP016278_1_3197224_3197829
   KEGG R07025; MetaNetX MNXR110737

8. 1-nitro-5-glutathionyl-6-hydroxy-5,6-dihydronaphthalene glutathione-lyase (epoxide-forming) (rxn04833_c0), EC 2.5.1.18
   GSH + 1-Nitronaphthalene-5,6-oxide <-> 1-Nitro-5-glutathionyl-6-hydroxy-5,6-dihydronaphthalene  (cytosol)
   Genes: NZ_CP016278_1_3197224_3197829
   KEGG R07026; MetaNetX MNXR110738

9. 3,4-dihydro-3-hydroxy-4-S-glutathionyl bromobenzene glutathione-lyase (epoxide-forming) (rxn04872_c0), EC 2.5.1.18
   GSH + Bromobenzene-3,4-oxide <-> 3,4-Dihydro-3-hydroxy-4-S-glutathionyl bromobenzene  (cytosol)
   Genes: NZ_CP016278_1_3197224_3197829
   KEGG R07069; MetaNetX MNXR110777

10. 2,3-dihydro-2-S-glutathionyl-3-hydroxy bromobenzene glutathione-lyase (epoxide-forming) (rxn04873_c0), EC 2.5.1.18
   GSH + Bromobenzene-2,3-oxide <-> 2,3-Dihydro-2-S-glutathionyl-3-hydroxy bromobenzene  (cytosol)
   Genes: NZ_CP016278_1_3197224_3197829
   KEGG R07070; MetaNetX MNXR110778

11. 4,5-dihydro-4-hydroxy-5-S-glutathionyl-benzo[a]pyrene glutathione-lyase (epoxide-forming) (rxn04886_c0), EC 2.5.1.18
   GSH + Benzo[a]pyrene-4,5-oxide <-> 4,5-Dihydro-4-hydroxy-5-S-glutathionyl-benzo[a]pyrene  (cytosol)
   Genes: NZ_CP016278_1_3197224_3197829
   KEGG R07083; MetaNetX MNXR110791

12. 7,8-dihydro-7-hydroxy-8-S-glutathionyl-benzo[a]pyrene hydrolase (rxn04887_c0), EC 2.5.1.18
   GSH + Benzo[a]pyrene-7,8-diol <-> H2O + 7,8-Dihydro-7-hydroxy-8-S-glutathionyl-benzo[a]pyrene  (cytosol)
   Genes: NZ_CP016278_1_3197224_3197829
   KEGG R07084; MetaNetX MNXR110792

13. 7,8-dihydro-7-hydroxy-8-S-glutathionyl-benzo[a]pyrene hydrolase (rxn15652_c0), EC 2.5.1.18
   GSH + Benzo[a]pyrene-cis-7,8-dihydrodiol <-> H2O + 7,8-Dihydro-7-hydroxy-8-S-glutathionyl-benzo[a]pyrene  (cytosol)
   Genes: NZ_CP016278_1_3197224_3197829

14. 1,1-dichloroethylene-epoxide:glutathione S-(chloroepoxyethyl)transferase [2-(S-glutathionyl)acetyl-chloride-forming] (rxn04895_c0), EC 2.5.1.18
   GSH + 2,2-Dichlorooxirane <-> H+ + Cl- + 2-(S-Glutathionyl)acetyl chloride  (cytosol)
   Genes: NZ_CP016278_1_3197224_3197829
   KEGG R07092; MetaNetX MNXR110800

15. chloroacetyl-chloride:glutathione S-chloroacetyltransferase (rxn04896_c0), EC 2.5.1.18
   GSH + Chloroacetyl chloride <-> H+ + Cl- + S-(2-Chloroacetyl)glutathione  (cytosol)
   Genes: NZ_CP016278_1_3197224_3197829
   KEGG R07093; MetaNetX MNXR110801

16. trichloroethene:glutathione S-(1,2-dichlorovinyl)transferase (rxn04903_c0), EC 2.5.1.18
   GSH + TCE <-> H+ + Cl- + DCVG  (cytosol)
   Genes: NZ_CP016278_1_3197224_3197829
   KEGG R07100; MetaNetX MNXR110808

17. 2-(S-glutathionyl)acetyl-chloride:glutathione 2-(S-glutathionyl)acetyltransferase (rxn07181_c0), EC 2.5.1.18
   GSH + 2-(S-Glutathionyl)acetyl chloride <-> H+ + Cl- + 2-(S-Glutathionyl)acetyl glutathione  (cytosol)
   Genes: NZ_CP016278_1_3197224_3197829
   KEGG R07094; MetaNetX MNXR110802

18. 1,2-dibromoethane:glutathione ethylenetransferase (episulfonium-forming) (rxn04916_c0), EC 2.5.1.18
   GSH + 1,2-Dibromoethane <-> H+ + 2 HBr + Glutathione episulfonium ion  (cytosol)
   Genes: NZ_CP016278_1_3197224_3197829
   KEGG R07113; MetaNetX MNXR110821

19. 2-bromoacetaldehyde:glutathione S-(formylmethyl)transferase (rxn04919_c0), EC 2.5.1.18
   GSH + 2-Bromoacetaldehyde <-> H+ + HBr + S-(Formylmethyl)glutathione  (cytosol)
   Genes: NZ_CP016278_1_3197224_3197829
   KEGG R07116; MetaNetX MNXR110824

20. RX:glutathione R-transferase (rxn06401_c0), EC 2.5.1.18
   GSH + RX <-> H+ + HX + R-S-Glutathione  (cytosol)
   Genes: NZ_CP016278_1_3197224_3197829

21. R-nitrile:glutathione R-transferase (rxn12154_c0), EC 2.5.1.18
   GSH + R-CN <-> H+ + HCN + R-S-Glutathione  (cytosol)
   Genes: NZ_CP016278_1_3197224_3197829
   KEGG R08511; MetaNetX MNXR112054

22. 4-glutathionyl cyclophosphamide hydrolase (rxn11808_c0), EC 2.5.1.18
   GSH + Aldophosphamide -> H2O + 4-Glutathionyl cyclophosphamide  (cytosol)
   Genes: NZ_CP016278_1_3197224_3197829
   KEGG R08280; MetaNetX MNXR111835

23. glutathione-S-transferase (rxn16246_c0), EC 2.5.1.18
   GSH + 2,3-Epoxyaflatoxin B1 <-> Aflatoxin B1exo-8,9-epoxide-GSH  (cytosol)
   Genes: NZ_CP016278_1_3197224_3197829